Pathway: Cationic antimicrobial peptide (CAMP) resistance - Candidatus Arthromitus sp. SFB-mouse-Japan
KEGG pathway asf01503
Organism: Candidatus Arthromitus sp. SFB-mouse-Japan (Prokaryotes > Bacteria > Clostridia > Neoarthromitus)
Derived from the reference map by orthology, which does not show that the pathway is active here.
Class: Human Diseases > Drug resistance: antimicrobial

Genes
SFBM_0212: N-acetylmuramoyl-L-alanine amidase [K01448; EC 3.5.1.28]
SFBM_0237: hypothetical protein [K01448; EC 3.5.1.28]
SFBM_1361: N-acetylmuramoyl-L-alanine amidase [K01448; EC 3.5.1.28]
SFBM_0282: serine protease [K04771; EC 3.4.21.107]
SFBM_0888: serine protease [K04771; EC 3.4.21.107]
